Peptide metabolism in Escherichia coli str K 12 substr MG1655
Subsystem of AGORA2 Escherichia coli str K 12 substr MG1655, a genome-scale metabolic model of Escherichia coli str K 12 substr MG1655, version 2.01. It holds 18 reactions and 8 genes.

1. Hydrolysis of L-alanyl-L-aspartate (ALAASP1c), EC 3.4.11.23
   L-alanyl-L-aspartate + H2O ⇌ L-alanine + L-aspartate  (cytosol)
   Genes: 511145.12.peg.173 or 511145.12.peg.239 or 511145.12.peg.2483 or 511145.12.peg.2623 or 511145.12.peg.4390 or 511145.12.peg.4472 or 511145.12.peg.855 or 511145.12.peg.855 or 511145.12.peg.966

2. Hydrolysis of L-alanyl-L-glutamine (ALAGLN1c), EC 3.4.11.23
   L-alanyl-L-glutamine + H2O ⇌ L-alanine + L-glutamine  (cytosol)
   Genes: 511145.12.peg.173 or 511145.12.peg.239 or 511145.12.peg.2483 or 511145.12.peg.2623 or 511145.12.peg.4390 or 511145.12.peg.4472 or 511145.12.peg.855 or 511145.12.peg.855 or 511145.12.peg.966

3. Hydrolysis of L-alanyl-L-glutamate (ALAGLU1c), EC 3.4.11.23
   L-alanyl-L-glutamate + H2O ⇌ L-alanine + L-glutamate  (cytosol)
   Genes: 511145.12.peg.173 or 511145.12.peg.239 or 511145.12.peg.2483 or 511145.12.peg.2623 or 511145.12.peg.4390 or 511145.12.peg.4472 or 511145.12.peg.855 or 511145.12.peg.855 or 511145.12.peg.966

4. Hydrolysis of L-alanylglycine (ALAGLY1c), EC 3.4.11.23
   L-alanylglycine + H2O ⇌ L-alanine + Glycine  (cytosol)
   Genes: 511145.12.peg.173 or 511145.12.peg.239 or 511145.12.peg.2483 or 511145.12.peg.2623 or 511145.12.peg.4390 or 511145.12.peg.4472 or 511145.12.peg.855 or 511145.12.peg.855 or 511145.12.peg.966

5. Hydrolysis of L-alanyl-L-histidine (ALAHIS1c), EC 3.4.11.23
   L-alanyl-L-histidine + H2O ⇌ L-alanine + L-histidine  (cytosol)
   Genes: 511145.12.peg.173 or 511145.12.peg.239 or 511145.12.peg.2483 or 511145.12.peg.2623 or 511145.12.peg.4390 or 511145.12.peg.4472 or 511145.12.peg.855 or 511145.12.peg.855 or 511145.12.peg.966

6. Hydrolysis of L-alanyl-L-leucine (ALALEU1c), EC 3.4.11.23
   L-alanyl-L-leucine + H2O ⇌ L-alanine + L-leucine  (cytosol)
   Genes: 511145.12.peg.173 or 511145.12.peg.239 or 511145.12.peg.2483 or 511145.12.peg.2623 or 511145.12.peg.4390 or 511145.12.peg.4472 or 511145.12.peg.855 or 511145.12.peg.855 or 511145.12.peg.966

7. Hydrolysis of L-alanyl-L-threonine (ALATHR1c), EC 3.4.11.23
   L-alanyl-L-threonine + H2O ⇌ L-alanine + L-threonine  (cytosol)
   Genes: 511145.12.peg.173 or 511145.12.peg.239 or 511145.12.peg.2483 or 511145.12.peg.2623 or 511145.12.peg.4390 or 511145.12.peg.4472 or 511145.12.peg.855 or 511145.12.peg.855 or 511145.12.peg.966

8. Hydrolysis of L-methionyl-L-alanine (METALA1c), EC 3.4.11.23
   H2O + L-methionyl-L-alanine ⇌ L-alanine + L-methionine  (cytosol)
   Genes: 511145.12.peg.173 or 511145.12.peg.239 or 511145.12.peg.2483 or 511145.12.peg.2623 or 511145.12.peg.4390 or 511145.12.peg.4472 or 511145.12.peg.855 or 511145.12.peg.855 or 511145.12.peg.966

9. Hydrolysis of Glycyl-L-methionine (GLYMET1c), EC 3.4.11.23
   Glycyl-L-methionine + H2O ⇌ Glycine + L-methionine  (cytosol)
   Genes: 511145.12.peg.173 or 511145.12.peg.239 or 511145.12.peg.2483 or 511145.12.peg.2623 or 511145.12.peg.4390 or 511145.12.peg.4472 or 511145.12.peg.855 or 511145.12.peg.855 or 511145.12.peg.966

10. Hydrolysis of Glycyl-L-asparagine (GLYASN1c), EC 3.4.11.23
   Glycyl-L-asparagine + H2O ⇌ L-asparagine + Glycine  (cytosol)
   Genes: 511145.12.peg.173 or 511145.12.peg.239 or 511145.12.peg.2483 or 511145.12.peg.2623 or 511145.12.peg.4390 or 511145.12.peg.4472 or 511145.12.peg.855 or 511145.12.peg.855 or 511145.12.peg.966

11. Hydrolysis of Glycyl-L-aspartate (GLYASP1c), EC 3.4.11.23
   Glycyl-L-aspartate + H2O ⇌ L-aspartate + Glycine  (cytosol)
   Genes: 511145.12.peg.173 or 511145.12.peg.239 or 511145.12.peg.2483 or 511145.12.peg.2623 or 511145.12.peg.4390 or 511145.12.peg.4472 or 511145.12.peg.855 or 511145.12.peg.855 or 511145.12.peg.966

12. Hydrolysis of Glycyl-L-glutamine (GLYGLN1c), EC 3.4.11.23
   Glycyl-L-glutamine + H2O ⇌ L-glutamine + Glycine  (cytosol)
   Genes: 511145.12.peg.173 or 511145.12.peg.239 or 511145.12.peg.2483 or 511145.12.peg.2623 or 511145.12.peg.4390 or 511145.12.peg.4472 or 511145.12.peg.855 or 511145.12.peg.855 or 511145.12.peg.966

13. Hydrolysis of Glycyl-L-glutamate (GLYGLU1c), EC 3.4.11.23
   Glycyl-L-glutamate + H2O ⇌ L-glutamate + Glycine  (cytosol)
   Genes: 511145.12.peg.173 or 511145.12.peg.239 or 511145.12.peg.2483 or 511145.12.peg.2623 or 511145.12.peg.4390 or 511145.12.peg.4472 or 511145.12.peg.855 or 511145.12.peg.855 or 511145.12.peg.966

14. Hydrolysis of Glycylleucine (GLYLEUHYDROc), EC 3.4.11.2
   Glycylleucine + H2O ⇌ Glycine + L-leucine  (cytosol)
   Genes: 511145.12.peg.173 or 511145.12.peg.239 or 511145.12.peg.2483 or 511145.12.peg.2623 or 511145.12.peg.4390 or 511145.12.peg.4472 or 511145.12.peg.855 or 511145.12.peg.855 or 511145.12.peg.966

15. Hydrolysis of Glycylphenylalanine (GLYPHEHYc), EC 3.4.11.2
   Glycylphenylalanine + H2O ⇌ Glycine + L-phenylalanine  (cytosol)
   Genes: 511145.12.peg.173 or 511145.12.peg.239 or 511145.12.peg.2483 or 511145.12.peg.2623 or 511145.12.peg.4390 or 511145.12.peg.4472 or 511145.12.peg.855 or 511145.12.peg.855 or 511145.12.peg.966

16. Hydrolysis of Prolylglycine (GLYPROPRO1c), EC 3.4.13.18
   Glycylproline + H2O ⇌ Glycine + L-proline  (cytosol)
   Genes: 511145.12.peg.173 or 511145.12.peg.239 or 511145.12.peg.2483 or 511145.12.peg.2623 or 511145.12.peg.4390 or 511145.12.peg.4472 or 511145.12.peg.855 or 511145.12.peg.855 or 511145.12.peg.966

17. Hydrolysis of Glycyl-L-tyrosine (GLYTYR1c), EC 3.4.11.23
   Glycyl-L-tyrosine + H2O ⇌ Glycine + L-tyrosine  (cytosol)
   Genes: 511145.12.peg.173 or 511145.12.peg.239 or 511145.12.peg.2483 or 511145.12.peg.2623 or 511145.12.peg.4390 or 511145.12.peg.4472 or 511145.12.peg.855 or 511145.12.peg.855 or 511145.12.peg.966

18. Gly-Cys aminopeptidase (AMPTASEGC)
   Gly-Cys + H2O → L-cysteine + Glycine  (cytosol)
   Genes: 511145.12.peg.173 or 511145.12.peg.239 or 511145.12.peg.2483 or 511145.12.peg.2623 or 511145.12.peg.4390 or 511145.12.peg.4472 or 511145.12.peg.855 or 511145.12.peg.855 or 511145.12.peg.966

Genes: 511145.12.peg.173, 511145.12.peg.239, 511145.12.peg.2483, 511145.12.peg.2623, 511145.12.peg.4390, 511145.12.peg.4472, 511145.12.peg.855, 511145.12.peg.966